Tyrosine metabolism in Mus musculus (part 2 of 2)
Subsystem of Mus musculus (SchroederLabWSU/ecMMU1868-TPS), a genome-scale metabolic model of Mus musculus. It holds 202 reactions and 51 genes.

92. RE1925 (reversible)
   N-Methylsalsolinol + H2O + 0.912804 prot_standard → 3-Methoxytyramine + Acetaldehyde  (cytoplasm)

93. RE1918
   Acetaldehyde + Dopamine + 0.912804 prot_standard → (-)-Salsolinol + H2O  (cytoplasm)

94. RE1918 (reversible)
   (-)-Salsolinol + H2O + 0.912804 prot_standard → Acetaldehyde + Dopamine  (cytoplasm)

95. Dopamine Sulfotransferase, EC 2.8.2.1
   Dopamine + 3'-Phosphoadenylyl Sulfate + 12.347 prot_D3Z2P8 → Dopamine 3-O-Sulfate + H+ + Adenosine 3,5-Bismonophosphate  (cytoplasm)
   Genes: Sult1a1

96. Dopamine 4-O-Sulfotransferase
   Dopamine + 3'-Phosphoadenylyl Sulfate + 12.347 prot_D3Z2P8 → Dopamine 4-O-Sulphate + H+ + Adenosine 3,5-Bismonophosphate  (cytoplasm)
   Genes: Sult1a1

97. RE1919
   Dopamine + 0.912804 prot_standard + Pyruvate → Salsolinol 1-Carboxylate + H2O  (cytoplasm)

98. RE1919 (reversible)
   Salsolinol 1-Carboxylate + H2O + 0.912804 prot_standard → Dopamine + Pyruvate  (cytoplasm)

99. Peroxidase
   Dopamine + Hydrogen Peroxide + 0.147511 prot_G3UXW8 → Dopamine O-Quinone + 2 H2O  (cytoplasm)
   Genes: Tpo

100. Dopamine O-Quinone Cyclization
   Dopamine O-Quinone + 0.912804 prot_standard → Leukoaminochrome + H+  (cytoplasm)

101. Leukoaminochrome Autoxidation
   Leukoaminochrome + Oxygen + 0.912804 prot_standard → 2,3-Dihydro-1H-Indole-5,6-Dione + Hydrogen Peroxide  (cytoplasm)

102. 2, 3-Dihydro-1H-Indole-5, 6-Dione Glutathione Conjugation
   2,3-Dihydro-1H-Indole-5,6-Dione + Reduced Glutathione + 0.267167 prot_D3YVP5 → 4-S-Glutathionyl-5,6-Dihydroxyindoline  (cytoplasm)
   Genes: Gstm7

103. 2, 3-Dihydro-1H-Indole-5, 6-Dione Glutathione Conjugation (reversible)
   4-S-Glutathionyl-5,6-Dihydroxyindoline + 0.00305033 prot_D3YVP5 → 2,3-Dihydro-1H-Indole-5,6-Dione + Reduced Glutathione  (cytoplasm)
   Genes: Gstm7

104. 2, 3-Dihydro-1H-Indole-5, 6-Dione Tautomerization
   2,3-Dihydro-1H-Indole-5,6-Dione + 0.912804 prot_standard → Dopaminochrome  (cytoplasm)

105. 2, 3-Dihydro-1H-Indole-5, 6-Dione Tautomerization (reversible)
   Dopaminochrome + 0.912804 prot_standard → 2,3-Dihydro-1H-Indole-5,6-Dione  (cytoplasm)

106. Dt-Diaphorase: NADP Quinone Oxireductase
   2,3-Dihydro-1H-Indole-5,6-Dione + H+ + NADPH + 0.00560626 prot_Q542Y0 → Leukoaminochrome + NADP+  (cytoplasm)
   Genes: Nqo1

107. Dt-Diaphorase: NAD Quinone Oxireductase
   2,3-Dihydro-1H-Indole-5,6-Dione + H+ + NADH + 0.00560626 prot_Q542Y0 → Leukoaminochrome + NAD+  (cytoplasm)
   Genes: Nqo1

108. Tyrosinase: 5, 6-Dihydroxyindole Oxygen Oxidoreductase
   2 Dopaminochrome + Oxygen + 0.000486162 prot_Q99NK7 → 2 H2O + 2 Indole-5,6-Quinone  (cytoplasm)
   Genes: Tyr

109. Glutathione Transferase
   L-Dopaquinone + Reduced Glutathione + 0.912804 prot_standard → 5-S-Glutathionyl-L-Dopa  (cytoplasm)

110. Glutathione Transferase (reversible)
   5-S-Glutathionyl-L-Dopa + 0.912804 prot_standard → L-Dopaquinone + Reduced Glutathione  (cytoplasm)

111. Dopaquinone isomerase 1
   L-Dopaquinone + 0.912804 prot_standard → 2-Carboxy-2,3-Dihydro-5,6-Dihydroxyindole + H+  (cytoplasm)

112. L-dopachrome isomerase 1
   2 2-Carboxy-2,3-Dihydro-5,6-Dihydroxyindole + Oxygen + 0.000486162 prot_Q99NK7 → 2 L-Dopachromate + 2 H2O  (cytoplasm)
   Genes: Tyr

113. Dopachrome tautomerase, EC 5.3.3.12
   L-Dopachromate + 0.830011 prot_P29812 → 5,6-Dihydroxyindole-2-Carboxylate  (cytoplasm)
   Genes: Dct

114. Dopachrome tautomerase (reversible), EC 5.3.3.12
   5,6-Dihydroxyindole-2-Carboxylate + 55.0009 prot_P29812 → L-Dopachromate  (cytoplasm)
   Genes: Dct

115. L-Dopachrome Decarboxylation
   L-Dopachromate + H+ + 0.912804 prot_standard → Dopaminochrome + CO2  (cytoplasm)

116. RE3198
   L-Dopachromate + H+ + NADH + 0.912804 prot_standard → 2-Carboxy-2,3-Dihydro-5,6-Dihydroxyindole + NAD+  (cytoplasm)

117. Dopaquinone isomerase 1 (reversible)
   2-Carboxy-2,3-Dihydro-5,6-Dihydroxyindole + H+ + 0.912804 prot_standard → L-Dopaquinone  (cytoplasm)

118. RE1915C
   L-Cysteine + L-Dopaquinone + 0.912804 prot_standard → 5-S-Cysteinyldopa  (cytoplasm)

119. RE1915C (reversible)
   5-S-Cysteinyldopa + 0.912804 prot_standard → L-Cysteine + L-Dopaquinone  (cytoplasm)

120. Dopamine-O-Quinone Cysteine Addition
   Dopamine O-Quinone + L-Cysteine + 0.912804 prot_standard → 5-S-Cysteinyldopamine  (cytoplasm)

121. RE3198 (reversible)
   2-Carboxy-2,3-Dihydro-5,6-Dihydroxyindole + NAD+ + 0.912804 prot_standard → L-Dopachromate + H+ + NADH  (cytoplasm)

122. Tyrosinase
   5,6-Dihydroxyindole-2-Carboxylate + Oxygen + 0.912804 prot_standard → 5,6-Indolequinone-2-Carboxylate + Hydrogen Peroxide  (cytoplasm)

123. TYRASE
   5,6-Dihydroxyindole-2-Carboxylate + 38.5649 prot_A2ADJ6 → Melanin  (cytoplasm)
   Genes: Tyrp1

124. Glutathione Transferase
   Dopamine O-Quinone + Reduced Glutathione + 0.912804 prot_standard → 5-S-Glutathionyl-Dopamine  (cytoplasm)

125. Glutathione Transferase (reversible)
   5-S-Glutathionyl-Dopamine + 0.912804 prot_standard → Dopamine O-Quinone + Reduced Glutathione  (cytoplasm)

126. Peroxidase
   Dopamine + Hydrogen Peroxide + 0.00770058 prot_A0A0A6YXQ7 → Dopamine O-Quinone + 2 H2O  (cytoplasm)
   Genes: Prdx6

127. Tyrosinase: Dopamine Oxidation
   2 Dopamine + Oxygen + 0.000486162 prot_Q99NK7 → 2 Dopamine O-Quinone + 2 H2O  (cytoplasm)
   Genes: Tyr

128. Dopamine 3-O-Glucuronidation
   Dopamine + 26.8211 prot_D6RFA4 + 223.978 prot_Q6ZQ11 + Uridine-5'-Diphosphate-Glucuronate → Dopamine-3-O-Glucuronide + H+ + Uridine Diphosphate  (cytoplasm)
   Genes: Chpf and Chsy1

129. Dopamine 3-O-Glucuronidation
   Dopamine + 245.341 prot_Q5DTK1 + Uridine-5'-Diphosphate-Glucuronate → Dopamine-3-O-Glucuronide + H+ + Uridine Diphosphate  (cytoplasm)
   Genes: Chsy3

130. Dopamine 3-O-Glucuronidation
   Dopamine + 33.7599 prot_Q8C1F4 + Uridine-5'-Diphosphate-Glucuronate → Dopamine-3-O-Glucuronide + H+ + Uridine Diphosphate  (cytoplasm)
   Genes: Csgalnact2

131. Dopamine 3-O-Glucuronidation
   Dopamine + 3.53782 prot_Q8BJQ9 + Uridine-5'-Diphosphate-Glucuronate → Dopamine-3-O-Glucuronide + H+ + Uridine Diphosphate  (cytoplasm)
   Genes: Csgalnact1

132. Dopamine 4-O-Glucuronidation
   Dopamine + 26.8211 prot_D6RFA4 + 223.978 prot_Q6ZQ11 + Uridine-5'-Diphosphate-Glucuronate → Dopamine-4-O-Glucuronide + H+ + Uridine Diphosphate  (cytoplasm)
   Genes: Chpf and Chsy1

133. Dopamine 4-O-Glucuronidation
   Dopamine + 245.341 prot_Q5DTK1 + Uridine-5'-Diphosphate-Glucuronate → Dopamine-4-O-Glucuronide + H+ + Uridine Diphosphate  (cytoplasm)
   Genes: Chsy3

134. Dopamine 4-O-Glucuronidation
   Dopamine + 33.7599 prot_Q8C1F4 + Uridine-5'-Diphosphate-Glucuronate → Dopamine-4-O-Glucuronide + H+ + Uridine Diphosphate  (cytoplasm)
   Genes: Csgalnact2

135. Dopamine 4-O-Glucuronidation
   Dopamine + 3.53782 prot_Q8BJQ9 + Uridine-5'-Diphosphate-Glucuronate → Dopamine-4-O-Glucuronide + H+ + Uridine Diphosphate  (cytoplasm)
   Genes: Csgalnact1

136. Aromatic-L-Amino-Acid Decarboxylase
   Salsolinol 1-Carboxylate + 0.912804 prot_standard → 1,2-Dehydrosalsolinol + CO2  (cytoplasm)

137. Aromatic-L-Amino-Acid Decarboxylase (reversible)
   1,2-Dehydrosalsolinol + CO2 + 0.912804 prot_standard → Salsolinol 1-Carboxylate  (cytoplasm)

138. Catechol O-Methyltransferase
   (-)-Salsolinol + S-Adenosyl-L-Methionine + 0.912804 prot_standard → N-Methylsalsolinol + S-Adenosyl-L-Homocysteine + H+  (cytoplasm)

139. S-Formylglutathione hydralase, EC 3.1.2.12
   S-Formylglutathionate + H2O + 0.0702754 prot_H3BJL6 → Formate + Reduced Glutathione + H+  (cytoplasm)
   Genes: Esd

140. Methylamine:oxygen oxidoreductase (deaminating) (copper-containing), EC 1.4.3.21, 1.4.3.6
   H2O + Methylammonium + Oxygen + 11.9817 prot_A0A0N4SUP5 → Formaldehyde + Hydrogen Peroxide + Ammonium  (cytoplasm)
   Genes: Aoc1

141. Methylamine:oxygen oxidoreductase (deaminating) (copper-containing), EC 1.4.3.21, 1.4.3.6
   H2O + Methylammonium + Oxygen + 3.75912 prot_A2A4I9 → Formaldehyde + Hydrogen Peroxide + Ammonium  (cytoplasm)
   Genes: Aoc2

142. 4-[(1R)-1-Hydroxy-2-(methylamino)ethyl]-1,2-benzenediol:oxygen oxidoreductase(deaminating)(flavin-containing), EC 1.4.3.4
   Adrenaline + H2O + Oxygen + 6.57788 prot_E9Q3X6 → 3,4-Dihydroxymandelaldehyde + Hydrogen Peroxide + Methylammonium  (cytoplasm)
   Genes: Maob

143. S-Adenosyl-L-methionine:catechol O-methyltransferase, EC 2.1.1.6
   Adrenaline + S-Adenosyl-L-Methionine + 5.29641 prot_Q8BIG7 → S-Adenosyl-L-Homocysteine + H+ + Metanephrine  (cytoplasm)
   Genes: Comtd1

144. Tyramine Sulfotransferase
   3'-Phosphoadenylyl Sulfate + 7.28699 prot_D3Z2P8 + Tyramine → H+ + Adenosine 3,5-Bismonophosphate + Tyramine O-Sulfate  (cytoplasm)
   Genes: Sult1a1

145. Tyramine:oxygen oxidoreductase(deaminating)(flavin-containing) (cytosol), EC 1.4.3.21, 1.4.3.22, 1.4.3.4, 1.4.9.2, 1.4.99.4
   H2O + Oxygen + 4.95365 prot_Q3TPD9 + Tyramine → (4-Hydroxyphenyl)Acetaldehyde + Hydrogen Peroxide + Ammonium  (cytoplasm)
   Genes: Maoa

146. 4HOXPACDOX LPAREN NADP RPAREN, EC 1.2.1.5
   (4-Hydroxyphenyl)Acetaldehyde + H2O + NADP+ + 0.573932 prot_A0A087WS45 → 4-Hydroxyphenylacetate + 2 H+ + NADPH  (cytoplasm)
   Genes: Aldh3b3

147. 4HOXPACDOX LPAREN NADP RPAREN (reversible), EC 1.2.1.5
   4-Hydroxyphenylacetate + 2 H+ + NADPH + 0.204497 prot_A0A087WS45 → (4-Hydroxyphenyl)Acetaldehyde + H2O + NADP+  (cytoplasm)
   Genes: Aldh3b3

148. 4HOXPACDOX LPAREN NADP RPAREN, EC 1.2.1.5
   (4-Hydroxyphenyl)Acetaldehyde + H2O + NADP+ + 0.218037 prot_E9Q3E1 → 4-Hydroxyphenylacetate + 2 H+ + NADPH  (cytoplasm)
   Genes: Aldh3b2

149. 4HOXPACDOX LPAREN NADP RPAREN (reversible), EC 1.2.1.5
   4-Hydroxyphenylacetate + 2 H+ + NADPH + 0.218037 prot_E9Q3E1 → (4-Hydroxyphenyl)Acetaldehyde + H2O + NADP+  (cytoplasm)
   Genes: Aldh3b2

150. 4HOXPACDOX LPAREN NADP RPAREN, EC 1.2.1.5
   (4-Hydroxyphenyl)Acetaldehyde + H2O + NADP+ + 3.24983 prot_Q3UIA4 → 4-Hydroxyphenylacetate + 2 H+ + NADPH  (cytoplasm)
   Genes: Aldh1a3

151. 4HOXPACDOX LPAREN NADP RPAREN (reversible), EC 1.2.1.5
   4-Hydroxyphenylacetate + 2 H+ + NADPH + 3.24983 prot_Q3UIA4 → (4-Hydroxyphenyl)Acetaldehyde + H2O + NADP+  (cytoplasm)
   Genes: Aldh1a3

152. 4HOXPACDOX LPAREN NADP RPAREN, EC 1.2.1.5
   (4-Hydroxyphenyl)Acetaldehyde + H2O + NADP+ + 1.15226 prot_Q3TX25 → 4-Hydroxyphenylacetate + 2 H+ + NADPH  (cytoplasm)
   Genes: Aldh3b1

153. 4HOXPACDOX LPAREN NADP RPAREN (reversible), EC 1.2.1.5
   4-Hydroxyphenylacetate + 2 H+ + NADPH + 0.553057 prot_Q3TX25 → (4-Hydroxyphenyl)Acetaldehyde + H2O + NADP+  (cytoplasm)
   Genes: Aldh3b1

154. 4HOXPACDOX LPAREN NADP RPAREN, EC 1.2.1.5
   (4-Hydroxyphenyl)Acetaldehyde + H2O + NADP+ + 0.610344 prot_B7ZN13 → 4-Hydroxyphenylacetate + 2 H+ + NADPH  (cytoplasm)
   Genes: Aldh3a1

155. 4HOXPACDOX LPAREN NADP RPAREN (reversible), EC 1.2.1.5
   4-Hydroxyphenylacetate + 2 H+ + NADPH + 0.4562 prot_B7ZN13 → (4-Hydroxyphenyl)Acetaldehyde + H2O + NADP+  (cytoplasm)
   Genes: Aldh3a1

156. Tyramine:oxygen oxidoreductase(deaminating)(flavin-containing) (cytosol), EC 1.4.3.21, 1.4.3.22, 1.4.3.4, 1.4.9.2, 1.4.99.4
   H2O + Oxygen + 0.161176 prot_E9Q3X6 + Tyramine → (4-Hydroxyphenyl)Acetaldehyde + Hydrogen Peroxide + Ammonium  (cytoplasm)
   Genes: Maob

157. 4 Hydroxyphenylpyruvateoxygen oxidoreductase, EC 1.13.11.27
   3-(4-Hydroxyphenyl)Pyruvate + Oxygen + 2.2702 prot_D3Z1U3 → CO2 + Homogentisate  (cytoplasm)
   Genes: Hpd

158. Homogentisateoxygen 1 2 oxidoreductase  decyclizing, EC 1.13.11.5
   Homogentisate + Oxygen + 0.215829 prot_O09173 → 4-Maleylacetoacetate + H+  (cytoplasm)
   Genes: Hgd

159. Maleylacetoacetate isomerase, EC 5.2.1.2
   4-Maleylacetoacetate + 262.318 prot_Q9JJA0 → 4-Fumarylacetoacetate  (cytoplasm)
   Genes: Gstz1

160. Fumarylacetoacetase, EC 3.7.1.2
   4-Fumarylacetoacetate + H2O + 208.349 prot_P35505 → Acetoacetate + Fumarate + H+  (cytoplasm)
   Genes: Fah

161. Alternative Route for Formation of Succinylacetone, from Fumarylacetoacetate
   4-Fumarylacetoacetate + H+ + NADH + 0.912804 prot_standard → NAD+ + Succinyl-Acetoacetate  (cytoplasm)

162. Alternative Route for Formation of Succinylacetone, from Succinyl-Acetoacetate
   H+ + 0.912804 prot_standard + Succinyl-Acetoacetate → CO2 + Succinylacetone  (cytoplasm)

163. Alternative Route for Formation of Succinylacetone, from Maleylacetoacetate
   4-Maleylacetoacetate + H+ + NADH + 0.912804 prot_standard → NAD+ + Succinyl-Acetoacetate  (cytoplasm)

164. HMR 4702
   H+ + Homogentisate + Oxygen + 0.912804 prot_standard → Gentisate Aldehyde + CO2 + H2O  (cytoplasm)

165. 3-Hydroxy-L-tyrosine carboxy-lyase, EC 4.1.1.28
   L-Dopa + H+ + 0.486477 prot_O35958 → CO2 + Dopamine  (cytoplasm)
   Genes: Ddc

166. Acetylation of Tyrosine
   Acetyl Coenzyme A [mitochondrion] + 0.912804 prot_standard [cytoplasm] + L-Tyrosine [mitochondrion] → N-Acetyl-Tyrosine [mitochondrion] + CoA [mitochondrion] + H+ [mitochondrion]

167. Cysteinylglycine Dipeptidase
   5-S-Cysteinylglycine Dopa [extracellular] + H2O [extracellular] + 0.912804 prot_standard [cytoplasm] → 5-S-Cysteinyldopa [extracellular] + Glycine [extracellular]

168. Gamma-Glutamyltransferase
   5-S-Glutathionyl-L-Dopa [extracellular] + H2O [extracellular] + 0.00155933 prot_A0A087WNR3 [cytoplasm] → 5-S-Cysteinylglycine Dopa [extracellular] + L-Glutamate [extracellular]
   Genes: Ggt5

169. Gamma-Glutamyltransferase (reversible)
   5-S-Cysteinylglycine Dopa [extracellular] + L-Glutamate [extracellular] + 0.00155933 prot_A0A087WNR3 [cytoplasm] → 5-S-Glutathionyl-L-Dopa [extracellular] + H2O [extracellular]
   Genes: Ggt5

170. Iodide:hydrogen-peroxide oxidoreductase 2, EC 1.11.1.8
   3-Iodo-L-Tyrosine + Iodine + 1.85907 prot_G3UXW8 → 3,5-Diiodo-L-Tyrosine + H+ + Iodide  (cytoplasm)
   Genes: Tpo

171. Iodide:hydrogen-peroxide oxidoreductase 3, EC 1.11.1.8
   3,5-Diiodo-L-Tyrosine + 3-Iodo-L-Tyrosine + Hydrogen Peroxide + 1.85907 prot_G3UXW8 → 2-Aminoacrylic Acid + 2 H2O + 3,3,5-Triiodo-L-Thyronine  (cytoplasm)
   Genes: Tpo

172. Triiodothyronine Sulfotransferase, EC 2.8.2.1
   3'-Phosphoadenylyl Sulfate + 27.6475 prot_D3Z2P8 + 3,3,5-Triiodo-L-Thyronine → H+ + Adenosine 3,5-Bismonophosphate + Triiodothyronine Sulfate  (cytoplasm)
   Genes: Sult1a1

173. Iodide:hydrogen-peroxide oxidoreductase 4, EC 1.11.1.8
   2 3,5-Diiodo-L-Tyrosine + Hydrogen Peroxide + 3.38198 prot_G3UXW8 → 2-Aminoacrylic Acid + 2 H2O + L-Thyroxine  (cytoplasm)
   Genes: Tpo

174. Thyroid peroxidase, EC 1.11.1.8
   Hydrogen Peroxide + 2 H+ + 2 Iodide + 0.542408 prot_G3UXW8 → 2 H2O + Iodine  (cytoplasm)
   Genes: Tpo

175. Iodide:hydrogen-peroxide oxidoreductase, EC 1.11.1.8
   Iodine + 0.514207 prot_G3UXW8 + L-Tyrosine → 3-Iodo-L-Tyrosine + H+ + Iodide  (cytoplasm)
   Genes: Tpo

176. Steryl-Sulfatase
   3,3-Diiodo-L-Thyronine 4-O-Sulfate + H2O + 0.912804 prot_standard → 3,3-Diiodo-L-Thyronine + H+ + Sulfate  (cytoplasm)

177. Steryl-Sulfatase (reversible)
   3,3-Diiodo-L-Thyronine + H+ + 0.912804 prot_standard + Sulfate → 3,3-Diiodo-L-Thyronine 4-O-Sulfate + H2O  (cytoplasm)

178. RE0912
   3,3-Diiodo-L-Thyronine + 3'-Phosphoadenylyl Sulfate + 0.697273 prot_Q8BQV8 → 3,3-Diiodo-L-Thyronine 4-O-Sulfate + H+ + Adenosine 3,5-Bismonophosphate  (cytoplasm)
   Genes: Sult4a1

179. RE0912
   3,3-Diiodo-L-Thyronine + 3'-Phosphoadenylyl Sulfate + 27.6475 prot_D3Z2P8 → 3,3-Diiodo-L-Thyronine 4-O-Sulfate + H+ + Adenosine 3,5-Bismonophosphate  (cytoplasm)
   Genes: Sult1a1

180. Steryl-Sulfatase (reversible)
   3,5-Diiodo-L-Thyronine + H+ + 0.912804 prot_standard + Sulfate → 3,5-Diiodo-L-Thyronine 4-O-Sulfate + H2O  (cytoplasm)

181. Steryl-Sulfatase
   3,5-Diiodo-L-Thyronine 4-O-Sulfate + H2O + 0.912804 prot_standard → 3,5-Diiodo-L-Thyronine + H+ + Sulfate  (cytoplasm)

182. Steryl-Sulfatase (reversible)
   3-Monoiodo-L-Thyronine + H+ + 0.912804 prot_standard + Sulfate → 3-Monoiodo-L-Thyronine 4-O-Sulfate + H2O  (cytoplasm)

183. Steryl-Sulfatase
   3-Monoiodo-L-Thyronine 4-O-Sulfate + H2O + 0.912804 prot_standard → 3-Monoiodo-L-Thyronine + H+ + Sulfate  (cytoplasm)

184. Catechol O-Methyltransferase
   L-Dopa + S-Adenosyl-L-Methionine + 0.912804 prot_standard → 3-O-Methyldopa + S-Adenosyl-L-Homocysteine + H+  (cytoplasm)

185. Formation of Vanilpyruvic Acid from Vanilalanine
   3-O-Methyldopa + 2-Oxoglutarate + 0.0901029 prot_Q8QZR5 → L-Glutamate + Vanilpyruvic Acid  (cytoplasm)
   Genes: Gpt

186. Tyrosine transaminase (reversible), EC 2.6.1.1, 2.6.1.5, 2.6.1.57, 2.6.1.9
   3-(4-Hydroxyphenyl)Pyruvate + L-Glutamate + 0.0191741 prot_P05201 → 2-Oxoglutarate + L-Tyrosine  (cytoplasm)
   Genes: Got1

187. Tyrosine transaminase, EC 2.6.1.1, 2.6.1.5, 2.6.1.57, 2.6.1.9
   2-Oxoglutarate + 0.0398965 prot_P05201 + L-Tyrosine → 3-(4-Hydroxyphenyl)Pyruvate + L-Glutamate  (cytoplasm)
   Genes: Got1

188. Tyrosine transaminase (reversible), EC 2.6.1.1, 2.6.1.5, 2.6.1.57, 2.6.1.9
   3-(4-Hydroxyphenyl)Pyruvate + L-Glutamate + 1.58089 prot_D3Z307 → 2-Oxoglutarate + L-Tyrosine  (cytoplasm)
   Genes: Tat

189. Tyrosine transaminase, EC 2.6.1.1, 2.6.1.5, 2.6.1.57, 2.6.1.9
   2-Oxoglutarate + 2.16673 prot_D3Z307 + L-Tyrosine → 3-(4-Hydroxyphenyl)Pyruvate + L-Glutamate  (cytoplasm)
   Genes: Tat

190. Formation of Vanilpyruvic Acid from Vanilalanine (reversible)
   L-Glutamate + 0.112629 prot_Q8QZR5 + Vanilpyruvic Acid → 3-O-Methyldopa + 2-Oxoglutarate  (cytoplasm)
   Genes: Gpt

191. Formation of Vanilpyruvic Acid from Vanilalanine
   3-O-Methyldopa + 2-Oxoglutarate + 0.0946797 prot_Q8BGT5 → L-Glutamate + Vanilpyruvic Acid  (cytoplasm)
   Genes: Gpt2

192. Formation of Vanilpyruvic Acid from Vanilalanine (reversible)
   L-Glutamate + 0.11835 prot_Q8BGT5 + Vanilpyruvic Acid → 3-O-Methyldopa + 2-Oxoglutarate  (cytoplasm)
   Genes: Gpt2

193. Formation of Vanil-Lactate
   H+ + NADH + 0.912804 prot_standard + Vanilpyruvic Acid → NAD+ + Vanil-Lactate  (cytoplasm)

194. Formation of Vanil-Lactate (reversible)
   NAD+ + 0.912804 prot_standard + Vanil-Lactate → H+ + NADH + Vanilpyruvic Acid  (cytoplasm)

195. Tyrosine 3-monooxygenase
   Oxygen + 4.67075 prot_P24529 + 5,6,7,8-Tetrahydrobiopterin + L-Tyrosine → L-Dopa + 4A-Hydroxytetrahydrobiopterin  (cytoplasm)
   Genes: Th

196. Tyrosine:dopa oxidase (dopaquinone producing 2), EC 1.14.18.1
   2 L-Dopa + Oxygen + 0.000486162 prot_Q99NK7 → 2 L-Dopaquinone + 2 H2O  (cytoplasm)
   Genes: Tyr

197. L-Tyrosine carboxy-lyase, EC 4.1.1.25, 4.1.1.28
   H+ + 6.32421 prot_O35958 + L-Tyrosine → CO2 + Tyramine  (cytoplasm)
   Genes: Ddc

198. Tyrosine:dopa oxidase, EC 1.14.18.1
   Oxygen + 0.000486162 prot_Q99NK7 + 2 L-Tyrosine → 2 L-Dopa  (cytoplasm)
   Genes: Tyr

199. Tyrosine transaminase  irreversible  mitochondrial, EC 2.6.1.1, 2.6.1.5, 2.6.1.57, 2.6.1.9
   3-(4-Hydroxyphenyl)Pyruvate [mitochondrion] + L-Glutamate [mitochondrion] + 1.58089 prot_D3Z307 [cytoplasm] → 2-Oxoglutarate [mitochondrion] + L-Tyrosine [mitochondrion]
   Genes: Tat

200. Tyrosine transaminase  irreversible  mitochondrial (reversible), EC 2.6.1.1, 2.6.1.5, 2.6.1.57, 2.6.1.9
   2-Oxoglutarate [mitochondrion] + 2.16673 prot_D3Z307 [cytoplasm] + L-Tyrosine [mitochondrion] → 3-(4-Hydroxyphenyl)Pyruvate [mitochondrion] + L-Glutamate [mitochondrion]
   Genes: Tat

201. Tyrosine transaminase  irreversible  mitochondrial, EC 2.6.1.1, 2.6.1.5, 2.6.1.57, 2.6.1.9
   3-(4-Hydroxyphenyl)Pyruvate [mitochondrion] + L-Glutamate [mitochondrion] + 0.0196563 prot_P05202 [cytoplasm] → 2-Oxoglutarate [mitochondrion] + L-Tyrosine [mitochondrion]
   Genes: Got2

202. Tyrosine transaminase  irreversible  mitochondrial (reversible), EC 2.6.1.1, 2.6.1.5, 2.6.1.57, 2.6.1.9
   2-Oxoglutarate [mitochondrion] + 12.7861 prot_P05202 [cytoplasm] + L-Tyrosine [mitochondrion] → 3-(4-Hydroxyphenyl)Pyruvate [mitochondrion] + L-Glutamate [mitochondrion]
   Genes: Got2